Leaf272 (apachecolab/GEM-Generation-Pipeline), a genome-scale metabolic model of an organism or community that the file does not name: subsystems with one or two reactions

Beta-Alanine metabolism
1. Aminobutyraldehyde dehydrogenase (ABUTD), EC 1.2.1.-, 1.2.1.19, 1.2.1.3
   4-Aminobutanal + H_2O + Nicotinamide adenine dinucleotide => 4-Aminobutanoate + 2 H+ + Nicotinamide adenine dinucleotide - reduced  (cytosol)
   Genes: WP_055964450.1 or WP_056574597.1 or WP_200914404.1
2. Aspartate 1-decarboxylase (ASP1DC), EC 4.1.1.11, 4.1.1.15
   L-Aspartate + H+ => Beta-Alanine + CO_2  (cytosol)
   Genes: WP_055963884.1

<undefined>
1. Acyl Carrier Protein Synthase (ACPS), EC 3.6.1.-
   Coenzyme A + H_2O => 2 H+ + Pantetheine 4'-phosphate + Adenosine 3',5'-bisphosphate  (cytosol)
   Genes: WP_055970000.1

Selenoamino acid metabolism
1. Selenate adenylyltransferase (SELADT), EC 2.7.7.4
   ATP + H+ + Selenate => Adenylylselenate + Diphosphate  (cytosol)
   Genes: WP_056573110.1
2. Adenylyl-selenate kinase (ADSELK), EC 2.7.1.25
   Adenylylselenate + ATP => 3'-Phosphoadenylylselenate + ADP + H+  (cytosol)
   Genes: WP_056573110.1

Methane metabolism
1. Aldehyde dehydrogenase  formaldehyde  NAD (ALDD1), EC 1.2.1.46
   Formaldehyde + H_2O + Nicotinamide adenine dinucleotide => Formate + 2 H+ + Nicotinamide adenine dinucleotide - reduced  (cytosol)
   Genes: WP_055960999.1 or WP_055962495.1 or WP_056574597.1 or WP_235497421.1

Oxidative phosphorylation
1. CYO1b
   2 Ferrocytochrome c C42H53FeN8O6S2 + 0.5 O_2 => 2 Ferricytochrome c C42H52FeN8O6S2 + H_2O  (cytosol)
   Genes: WP_055965683.1 and WP_055965685.1 and WP_055966478.1 and WP_055968594.1
2. Inorganic diphosphatase (PPA), EC 3.6.1.1
   H_2O + Diphosphate => H+ + 2 Phosphate  (cytosol)
   Genes: WP_055961150.1 or WP_056573359.1 or WP_056575549.1

D-alanine metabolism
1. D-Alanine transport via diffusion (extracellular to periplasm) (DALAtex)
   D-Alanine [extracellular space] <=> D-Alanine [periplasm]

Limonene and pinene degradation
1. 2,3-dehydroadipyl-CoA hydratase (DHACOAH), EC 4.2.1.17
   2,3-dehydroadipyl-CoA + H_2O <=> (3S)-3-Hydroxyadipyl-CoA  (cytosol)
   Genes: WP_082480600.1

Biosynthesis of siderophore group nonribosomal peptides
1. Isochorismatase (ICHORT), EC 3.3.2.1
   H_2O + Isochorismate => 2,3-Dihydro-2,3-dihydroxybenzoate + Pyruvate  (cytosol)
   Genes: WP_056574474.1
2. 2,3-dihydro-2,3-dihydroxybenzoate dehydrogenase (DHBD), EC 1.3.1.28
   2,3-Dihydro-2,3-dihydroxybenzoate + Nicotinamide adenine dinucleotide <=> 2,3-Dihydroxybenzoate + H+ + Nicotinamide adenine dinucleotide - reduced  (cytosol)
   Genes: WP_056553816.1 or WP_056575729.1

Ascorbate and aldarate metabolism
1. 2,5-diketo-D-gluconate reductase (DKGLCNR1)
   2,5-diketo-D-gluconate + H+ + Nicotinamide adenine dinucleotide phosphate - reduced => 2-Dehydro-L-gulonate + Nicotinamide adenine dinucleotide phosphate  (cytosol)
   Genes: WP_056574563.1

tRNA Charging
1. Glutamyl-tRNA reductase (GLUTRR), EC 1.2.1.70
   L-Glutamyl-tRNA(Glu) + H+ + Nicotinamide adenine dinucleotide phosphate - reduced => L-Glutamate 1-semialdehyde + Nicotinamide adenine dinucleotide phosphate + TRNA (Glu)  (cytosol)
   Genes: WP_055963966.1
2. Glutamyl-tRNA synthetase (GLUTRS), EC 6.1.1.17, 6.1.1.24
   ATP + L-Glutamate + TRNA (Glu) => AMP + L-Glutamyl-tRNA(Glu) + Diphosphate  (cytosol)
   Genes: WP_056573426.1 or WP_056576136.1

Tetrahydrobiopterin metabolism
1. GTP cyclohydrolase I (GTPCI), EC 3.5.4.16
   GTP + H_2O => 2-Amino-4-hydroxy-6-(erythro-1,2,3-trihydroxypropyl)dihydropteridine triphosphate + Formate + H+  (cytosol)
   Genes: WP_055963852.1

Squalene and cholesterol synthesis
1. Hydroxymethylglutaryl CoA synthase (HMGCOAS), EC 2.3.3.10
   Acetoacetyl-CoA + Acetyl-CoA + H_2O => Coenzyme A + H+ + Hydroxymethylglutaryl CoA  (cytosol)
2. Isopentenyl-diphosphate D-isomerase (IPDDI), EC 5.3.3.2
   Isopentenyl diphosphate <=> Dimethylallyl diphosphate  (cytosol)
   Genes: WP_235497552.1

Sphingolipid metabolism
1. Phosphatidate phosphatase (n-C16:0) (PAPA160), EC 3.1.3.4
   H_2O + 1,2-dihexadecanoyl-sn-glycerol 3-phosphate => 1,2-Diacyl-sn-glycerol (dihexadecanoyl, n-C16:0) + Phosphate  (cytosol)
   Genes: WP_055962458.1
2. Phosphatidate phosphatase (periplasmic, n-C16:0) (PAPA160pp), EC 3.1.3.4
   H_2O + 1,2-dihexadecanoyl-sn-glycerol 3-phosphate => 1,2-Diacyl-sn-glycerol (dihexadecanoyl, n-C16:0) + Phosphate  (periplasm)

Aminobenzoate degradation
1. 4-hydroxybenzaldehyde dehydrogenase (VNDH_2), EC 1.2.1.28, 1.2.1.64
   4-Hydroxybenzaldehyde + H_2O + Nicotinamide adenine dinucleotide <=> 4-Hydroxybenzoate + 2 H+ + Nicotinamide adenine dinucleotide - reduced  (cytosol)
   Genes: WP_200914405.1